Organism: Homo sapiens
Category: Metabolite Pathway / Metabolic

Description
A triglyceride (TG, triacylglycerol, TAG, or triacylglyceride) is an ester derived from glycerol and three fatty acids. Triglycerides are the main constituents of body fat in humans and other animals, as well as vegetable fat. They are also present in the blood to enable the bidirectional transference of adipose fat and blood glucose from the liver, and are a major component of human skin oils. (Wikipedia) De novo biosynthesis of triglycerides is also known as the phosphatidic acid pathway, and it is mainly associated with the liver and adipose tissue. All membrane-localized enzymes are coloured dark green in the image. First, dihydroxyacetone phosphate (or glycerone phosphate) from glycolysis is used by the cytosolic enzyme glycerol-3-phosphate dehydrogenase [NAD(+)] to synthesize sn-glycerol 3-phosphate. Second, the mitochondrial outer membrane enzyme glycerol-3-phosphate acyltransferase esterifies an acyl-group to the sn-1 position of sn-glycerol 3-phosphate to form 1-acyl-sn-glycerol 3-phosphate (lysophosphatidic acid or LPA). The next three steps are localized to the endoplasmic reticulum membrane. The enzyme 1-acyl-sn-glycerol-3-phosphate acyltransferase converts LPA into phosphatidic acid (1,2-diacyl-sn-glycerol 3-phosphate) by esterifying an acyl-group to the sn-2 position of the glycerol backbone. Next, magnesium-dependent phosphatidate phosphatase catalyzes the conversion of phosphatidic acid into diacylglycerol. Last, the enzyme diacylglycerol O-acyltransferase synthesizes triacylglycerol from diacylglycerol and a fatty acyl-CoA.

Steps
1. NADH + Dihydroxyacetone phosphate + Hydrogen Ion => NAD + Glycerol 3-phosphate; enzyme: Glycerol-3-phosphate dehydrogenase [NAD(+)], cytoplasmic (GPD1)
2. Eicosadienoyl-CoA + Glycerol 3-phosphate => Coenzyme A + LPA(20:2(11Z,14Z)/0:0); enzyme: Glycerol-3-phosphate acyltransferase 1, mitochondrial (GPAM)
3. Palmityl-CoA + LPA(20:2(11Z,14Z)/0:0) => Coenzyme A + PA(20:2(11Z,14Z)/16:0); enzyme: 1-acyl-sn-glycerol-3-phosphate acyltransferase alpha (AGPAT1)
4. Water + PA(20:2(11Z,14Z)/16:0) => DG(20:2(11Z,14Z)/16:0/0:0) + Phosphate; enzyme: Phosphatidate phosphatase LPIN1 (LPIN1)
5. Eicosapentaenoyl-CoA + DG(20:2(11Z,14Z)/16:0/0:0) => Coenzyme A + TG(20:2(11Z,14Z)/16:0/20:5(5Z,8Z,11Z,14Z,17Z)); enzyme: Diacylglycerol O-acyltransferase 1 (DGAT1)

Linked pathways
Glycolysis via Dihydroxyacetone phosphate

Proteins
Glycerol-3-phosphate acyltransferase 1, mitochondrial (GPAM, Q9HCL2); Glycerol-3-phosphate dehydrogenase [NAD(+)], cytoplasmic (GPD1, P21695); 1-acyl-sn-glycerol-3-phosphate acyltransferase alpha (AGPAT1, Q99943); Diacylglycerol O-acyltransferase 1 (DGAT1, O75907); Phosphatidate phosphatase LPIN1 (LPIN1, Q14693)

Metabolites
Coenzyme A; DG(20:2(11Z,14Z)/16:0/0:0); Dihydroxyacetone phosphate; Eicosadienoyl-CoA; Eicosapentaenoyl-CoA; Glycerol 3-phosphate; Hydrogen Ion; LPA(20:2(11Z,14Z)/0:0); NAD; NADH; PA(20:2(11Z,14Z)/16:0); Palmityl-CoA; Phosphate; TG(20:2(11Z,14Z)/16:0/20:5(5Z,8Z,11Z,14Z,17Z)); Water

References
PMID 18238778, PMID 21873652, PMID 16214399, PMID 8944226, PMID 24549054, PMID 7772607, PMID 14702039, PMID 17974005

Pathway: De Novo Triacylglycerol Biosynthesis TG(20:2(11Z,14Z)/16:0/20:5(5Z,8Z,11Z,14Z,17Z)) (SMP0034550, PW035452)